# Cardiolipin Biosynthesis CL(i-12:0/a-15:0/20:0/20:0) (SMP0362448)

Organism: Homo sapiens
Category: Metabolite Pathway / Metabolic

## Description
Cardiolipin (CL) is an important component of the inner mitochondrial membrane where it constitutes about 20% of the total lipid composition. It is essential for the optimal function of numerous enzymes that are involved in mitochondrial energy metabolism (Wikipedia). Cardiolipin biosynthesis occurs mainly in the mitochondria, but there also exists an alternative synthesis route for CDP-diacylglycerol that takes place in the endoplasmic reticulum. This second route may supplement this pathway. All membrane-localized enzymes are coloured dark green in the image. First, dihydroxyacetone phosphate (or glycerone phosphate) from glycolysis is used by the cytosolic enzyme glycerol-3-phosphate dehydrogenase [NAD(+)] to synthesize sn-glycerol 3-phosphate. Second, the mitochondrial outer membrane enzyme glycerol-3-phosphate acyltransferase esterifies an acyl-group to the sn-1 position of sn-glycerol 3-phosphate to form 1-acyl-sn-glycerol 3-phosphate (lysophosphatidic acid or LPA). Third, the enzyme 1-acyl-sn-glycerol-3-phosphate acyltransferase converts LPA into phosphatidic acid (PA or 1,2-diacyl-sn-glycerol 3-phosphate) by esterifying an acyl-group to the sn-2 position of the glycerol backbone. PA is then transferred to the inner mitochondrial membrane to continue cardiolipin synthesis. Fourth, magnesium-dependent phosphatidate cytidylyltransferase catalyzes the conversion of PA into CDP-diacylglycerol. Fifth, CDP-diacylglycerol--glycerol-3-phosphate 3-phosphatidyltransferase synthesizes phosphatidylglycerophosphate (PGP). Sixth, phosphatidylglycerophosphatase and protein-tyrosine phosphatase dephosphorylates PGP to form phosphatidylglycerol (PG). Last, cardiolipin synthase catalyzes the synthesis of cardiolipin by transferring a phosphatidyl group from a second CDP-diacylglycerol to PG. It requires a divalent metal cation cofactor.

## Proteins
Glycerol-3-phosphate dehydrogenase [NAD(+)], cytoplasmic (GPD1, P21695); 1-Acyl-sn-glycerol-3-phosphate acyltransferase epsilon (AGPAT5, Q9NUQ2); Phosphatidate cytidylyltransferase 2 (CDS2, O95674); CDP-diacylglycerol--glycerol-3-phosphate 3-phosphatidyltransferase, mitochondrial (PGS1, Q32NB8); Phosphatidylglycerophosphatase and protein-tyrosine phosphatase 1 (PTPMT1, Q8WUK0); Cardiolipin synthase (CRLS1, Q9UJA2); Glycerol-3-phosphate acyltransferase

## Genes in the diagram
GPAM

## Metabolites
Anteisopentadecanoyl-CoA; CDP-DG(20:0/20:0); CDP-DG(i-12:0/a-15:0); Coenzyme A; Cytidine monophosphate; Cytidine triphosphate; Dihydroxyacetone phosphate; Glycerol 3-phosphate; Hydrogen Ion; Isododecanoyl-CoA; LysoPA(i-12:0/0:0); NAD; NADH; PA(i-12:0/a-15:0); PG(16:0/16:0); PGP(i-12:0/a-15:0); Phosphate; Pyrophosphate; Water

## Reactions among these elements
1. Dihydroxyacetone phosphate + NADH => Glycerol 3-phosphate + NAD; catalyst: Glycerol-3-phosphate dehydrogenase [NAD(+)], cytoplasmic (GPD1)
2. Isododecanoyl-CoA + Glycerol 3-phosphate => Coenzyme A + LysoPA(i-12:0/0:0); catalyst: Glycerol-3-phosphate acyltransferase (GPAM)
3. LysoPA(i-12:0/0:0) + Anteisopentadecanoyl-CoA => PA(i-12:0/a-15:0) + Coenzyme A; catalyst: 1-Acyl-sn-glycerol-3-phosphate acyltransferase epsilon (AGPAT5)
4. Cytidine triphosphate + PA(i-12:0/a-15:0) => Pyrophosphate + CDP-DG(i-12:0/a-15:0); catalyst: Phosphatidate cytidylyltransferase 2 (CDS2)
5. CDP-DG(i-12:0/a-15:0) + Glycerol 3-phosphate => PGP(i-12:0/a-15:0) + Cytidine monophosphate; catalyst: CDP-diacylglycerol--glycerol-3-phosphate 3-phosphatidyltransferase, mitochondrial (PGS1)

## References
PMID 16678169, PMID 21173190, PMID 22409430, PMID 18238778, PMID 24549054, PMID 7772607, PMID 14702039, PMID 17974005